A KEGG organism pathway
Organism: Tardiphaga sp. vice278 (Prokaryotes > Bacteria > Alphaproteobacteria > Tardiphaga)
Derived from the reference map by orthology, which does not show that the pathway is active here.
Only part of this genome's gene assignments is listed here.

Reactions
  Pantetheine 4'-phosphate <=> Dephospho-CoA. ATP + Pantetheine 4'-phosphate <=> Diphosphate + Dephospho-CoA (R03035, EC 2.7.7.3). Catalysed by pantetheine-phosphate adenylyltransferase: coaD (FNL53_16625).
  Pantetheine 4'-phosphate <=> Dephospho-CoA. Dephospho-CoA + H2O <=> Pantetheine 4'-phosphate + AMP (R03036, EC 3.6.1.9). Catalysed by nucleoside triphosphate diphosphatase: mazG (FNL53_15950).
  Pyruvate => (S)-2-Acetolactate. (S)-2-Acetolactate + CO2 <=> 2 Pyruvate (R00226, EC 2.2.1.6). Catalysed by acetolactate synthase I/II/III large subunit: FNL53_21020; acetolactate synthase I/III small subunit: ilvN (FNL53_21015).

This pathway is Pantothenate and CoA biosynthesis - Tardiphaga sp. vice278.
KEGG pathway tarc00770
Class: Metabolism > Metabolism of cofactors and vitamins
